One subsystem of GintestinalisAssemblageEP15 (maureencarey/paradigm), a genome-scale metabolic model of an organism or community that the file does not name: 69 reactions and 6 genes.
The model file names no subsystems; reactions are grouped by the subsystem or pathway that their identifiers have in BiGG, VMH, KEGG or MetaCyc, so a group may be only a fragment of its pathway.

1. Ergosterol reversible transport
   Ergosterol [extracellular space] => Ergosterol [cytosol]
   Genes: GLP15_2601-t26_1-p1
   MetaNetX MNXR97950

2. Zymosterol reversible transport
   Zymosterol [extracellular space] => Zymosterol [cytosol]
   Genes: GLP15_2601-t26_1-p1
   MetaNetX MNXR105285

3. CAATPS
   ATP [cytosol] + 2 Calcium [cytosol] + H2O [cytosol] => ADP [cytosol] + 2 Calcium [extracellular space] + H+ [extracellular space] + Phosphate [cytosol]
   Genes: GLP15_387-t26_1-p1
   MetaNetX MNXR96438

4. Aminophospholipid translocase (pe1801829Z12Z), extracellular
   ATP [cytosol] + H2O [cytosol] + Phosphatidylethanolamine (18:0/18:2(9Z,12Z)) [cytosol] => ADP [cytosol] + H+ [cytosol] + Phosphatidylethanolamine (18:0/18:2(9Z,12Z)) [extracellular space] + Phosphate [cytosol]
   Genes: GLP15_2493-t26_1-p1 or GLP15_2846-t26_1-p1
   MetaNetX MNXR102447

5. Aminophospholipid translocase (pe18111Z1829Z12Z), extracellular
   ATP [cytosol] + H2O [cytosol] + Phosphatidylethanolamine (18:1(11Z)/18:2(9Z,12Z)) [cytosol] => ADP [cytosol] + H+ [cytosol] + Phosphatidylethanolamine (18:1(11Z)/18:2(9Z,12Z)) [extracellular space] + Phosphate [cytosol]
   Genes: GLP15_2493-t26_1-p1 or GLP15_2846-t26_1-p1
   MetaNetX MNXR102452

6. Aminophospholipid translocase (pe18111Z1835Z9Z12Z), extracellular
   ATP [cytosol] + H2O [cytosol] + Phosphatidylethanolamine (18:1(11Z)/18:3(5Z,9Z,12Z)) [cytosol] => ADP [cytosol] + H+ [cytosol] + Phosphatidylethanolamine (18:1(11Z)/18:3(5Z,9Z,12Z)) [extracellular space] + Phosphate [cytosol]
   Genes: GLP15_2493-t26_1-p1 or GLP15_2846-t26_1-p1
   MetaNetX MNXR102453

7. Aminophospholipid translocase (pe1819Z1819Z), extracellular
   ATP [cytosol] + H2O [cytosol] + Phosphatidylethanolamine (18:1(9Z)/18:1(9Z)) [cytosol] => ADP [cytosol] + H+ [cytosol] + Phosphatidylethanolamine (18:1(9Z)/18:1(9Z)) [extracellular space] + Phosphate [cytosol]
   Genes: GLP15_2493-t26_1-p1 or GLP15_2846-t26_1-p1
   MetaNetX MNXR102455

8. Aminophospholipid translocase (pe1819Z1845Z9Z12Z15Z), extracellular
   ATP [cytosol] + H2O [cytosol] + Phosphatidylethanolamine (18:1(9Z)/18:4(5Z,9Z,12Z,15Z)) [cytosol] => ADP [cytosol] + H+ [cytosol] + Phosphatidylethanolamine (18:1(9Z)/18:4(5Z,9Z,12Z,15Z)) [extracellular space] + Phosphate [cytosol]
   Genes: GLP15_2493-t26_1-p1 or GLP15_2846-t26_1-p1
   MetaNetX MNXR102458

9. Aminophospholipid translocase (pgp18111Z160), extracellular
   ATP [cytosol] + H2O [cytosol] + Phosphatidylglycerophosphate (1-(11Z)-octadecenoyl,2-hexadecanoyl, 18:1(11Z)/16:0) [cytosol] => ADP [cytosol] + H+ [cytosol] + Phosphatidylglycerophosphate (1-(11Z)-octadecenoyl,2-hexadecanoyl, 18:1(11Z)/16:0) [extracellular space] + Phosphate [cytosol]
   Genes: GLP15_2493-t26_1-p1 or GLP15_2846-t26_1-p1
   MetaNetX MNXR102556

10. Fecosterol reversible transport
   Fecosterol [extracellular space] => Fecosterol [cytosol]
   Genes: GLP15_2601-t26_1-p1
   MetaNetX MNXR99529

11. Aminophospholipid translocase (pail1819Z160), extracellular
   ATP [cytosol] + H2O [cytosol] + 1-Phosphatidyl-D-myo-inositol (1-(9Z)-octadecenoyl,2-hexadecanoyl, 18:1(9Z)/16:0) [cytosol] => ADP [cytosol] + H+ [cytosol] + 1-Phosphatidyl-D-myo-inositol (1-(9Z)-octadecenoyl,2-hexadecanoyl, 18:1(9Z)/16:0) [extracellular space] + Phosphate [cytosol]
   Genes: GLP15_2493-t26_1-p1 or GLP15_2846-t26_1-p1
   MetaNetX MNXR102330

12. Aminophospholipid translocase (pe1801819Z), extracellular
   ATP [cytosol] + H2O [cytosol] + Phosphatidylethanolamine (18:0/18:1(9Z)) [cytosol] => ADP [cytosol] + H+ [cytosol] + Phosphatidylethanolamine (18:0/18:1(9Z)) [extracellular space] + Phosphate [cytosol]
   Genes: GLP15_2493-t26_1-p1 or GLP15_2846-t26_1-p1
   MetaNetX MNXR102446

13. Aminophospholipid translocase (pe1819Z1829Z12Z), extracellular
   ATP [cytosol] + H2O [cytosol] + Phosphatidylethanolamine (18:1(9Z)/18:2(9Z,12Z)) [cytosol] => ADP [cytosol] + H+ [cytosol] + Phosphatidylethanolamine (18:1(9Z)/18:2(9Z,12Z)) [extracellular space] + Phosphate [cytosol]
   Genes: GLP15_2493-t26_1-p1 or GLP15_2846-t26_1-p1
   MetaNetX MNXR102456

14. Aminophospholipid translocase (pg18111Z160), extracellular
   ATP [cytosol] + H2O [cytosol] + Phosphatidylglycerol (1-(11Z)-octadecenoyl,2-hexadecanoyl, 18:1(11Z)/16:0) [cytosol] => ADP [cytosol] + H+ [cytosol] + Phosphatidylglycerol (1-(11Z)-octadecenoyl,2-hexadecanoyl, 18:1(11Z)/16:0) [extracellular space] + Phosphate [cytosol]
   Genes: GLP15_2493-t26_1-p1 or GLP15_2846-t26_1-p1
   MetaNetX MNXR102522

15. Aminophospholipid translocase (pg1819Z160), extracellular
   ATP [cytosol] + H2O [cytosol] + Phosphatidylglycerol (1-(9Z)-octadecenoyl,2-hexadecanoyl, 18:1(9Z)/16:0) [cytosol] => ADP [cytosol] + H+ [cytosol] + Phosphatidylglycerol (1-(9Z)-octadecenoyl,2-hexadecanoyl, 18:1(9Z)/16:0) [extracellular space] + Phosphate [cytosol]
   Genes: GLP15_2493-t26_1-p1 or GLP15_2846-t26_1-p1
   MetaNetX MNXR102523

16. Aminophospholipid translocase (pgp1819Z160), extracellular
   ATP [cytosol] + H2O [cytosol] + Phosphatidylglycerophosphate (1-(9Z)-octadecenoyl,2-hexadecanoyl, 18:1(9Z)/16:0) [cytosol] => ADP [cytosol] + H+ [cytosol] + Phosphatidylglycerophosphate (1-(9Z)-octadecenoyl,2-hexadecanoyl, 18:1(9Z)/16:0) [extracellular space] + Phosphate [cytosol]
   Genes: GLP15_2493-t26_1-p1 or GLP15_2846-t26_1-p1
   MetaNetX MNXR102557

17. Acetate reversible transport via proton symport
   Acetate [extracellular space] + H+ [extracellular space] => Acetate [cytosol] + H+ [cytosol]
   Genes: GLP15_2521-t26_1-p1
   MetaNetX MNXR95429

18. Episterol reversible transport
   Episterol [extracellular space] => Episterol [cytosol]
   Genes: GLP15_2601-t26_1-p1
   MetaNetX MNXR97944

19. Aminophospholipid translocase (pe1801835Z9Z12Z), extracellular
   ATP [cytosol] + H2O [cytosol] + Phosphatidylethanolamine (18:0/18:3(5Z,9Z,12Z)) [cytosol] => ADP [cytosol] + H+ [cytosol] + Phosphatidylethanolamine (18:0/18:3(5Z,9Z,12Z)) [extracellular space] + Phosphate [cytosol]
   Genes: GLP15_2493-t26_1-p1 or GLP15_2846-t26_1-p1
   MetaNetX MNXR102448

20. Aminophospholipid translocase (pe1801845Z9Z12Z15Z), extracellular
   ATP [cytosol] + H2O [cytosol] + Phosphatidylethanolamine (18:0/18:4(5Z,9Z,12Z,15Z)) [cytosol] => ADP [cytosol] + H+ [cytosol] + Phosphatidylethanolamine (18:0/18:4(5Z,9Z,12Z,15Z)) [extracellular space] + Phosphate [cytosol]
   Genes: GLP15_2493-t26_1-p1 or GLP15_2846-t26_1-p1
   MetaNetX MNXR102449

21. Aminophospholipid translocase (pe18111Z1819Z), extracellular
   ATP [cytosol] + H2O [cytosol] + Phosphatidylethanolamine (18:1(11Z)/18:1(9Z)) [cytosol] => ADP [cytosol] + H+ [cytosol] + Phosphatidylethanolamine (18:1(11Z)/18:1(9Z)) [extracellular space] + Phosphate [cytosol]
   Genes: GLP15_2493-t26_1-p1 or GLP15_2846-t26_1-p1
   MetaNetX MNXR102451

22. Aminophospholipid translocase (pe18111Z1845Z9Z12Z15Z), extracellular
   ATP [cytosol] + H2O [cytosol] + Phosphatidylethanolamine (18:1(11Z)/18:4(5Z,9Z,12Z,15Z)) [cytosol] => ADP [cytosol] + H+ [cytosol] + Phosphatidylethanolamine (18:1(11Z)/18:4(5Z,9Z,12Z,15Z)) [extracellular space] + Phosphate [cytosol]
   Genes: GLP15_2493-t26_1-p1 or GLP15_2846-t26_1-p1
   MetaNetX MNXR102454

23. Aminophospholipid translocase (pe1829Z12Z1835Z9Z12Z), extracellular
   ATP [cytosol] + H2O [cytosol] + Phosphatidylethanolamine (18:2(9Z,12Z)/18:3(5Z,9Z,12Z)) [cytosol] => ADP [cytosol] + H+ [cytosol] + Phosphatidylethanolamine (18:2(9Z,12Z)/18:3(5Z,9Z,12Z)) [extracellular space] + Phosphate [cytosol]
   Genes: GLP15_2493-t26_1-p1 or GLP15_2846-t26_1-p1
   MetaNetX MNXR102460

24. ATPase  cytosolic, EC 3.6.3.37, 3.6.3.49, 3.6.3.35, 3.6.3.12, 3.6.3.20, 3.6.3.18, 3.6.4.11, 3.6.3.34, 3.6.3.17, 3.6.3.23, 3.6.3.4, 3.6.4.4, 3.6.3.24, 3.6.1.5, 3.6.3.50, 3.6.3.51, 3.6.4.3, 3.6.3.52, 3.6.3.32, 3.6.3.8, 3.6.3.25, 3.6.3.33, 3.6.3.2, 3.6.3.31, 3.6.3.46, 3.6.1.3, 3.6.4.8, 3.6.3.22, 3.6.3.29, 3.6.3.15, 3.6.3.3, 3.6.3.6, 3.6.4.13, 3.6.3.14, 3.6.3.9, 3.6.3.11, 3.6.3.16, 3.6.3.30, 3.6.4.1, 3.6.3.27, 3.6.4.10, 3.6.4.12, 3.6.1.8, 3.6.3.38, 3.6.3.39, 3.6.3.26, 3.6.3.44, 3.6.3.53, 3.6.3.7, 3.6.4.6, 3.6.3.21, 3.6.4.9, 3.6.3.19, 3.6.3.28, 3.6.3.40, 3.6.3.48, 3.6.3.36, 3.6.3.1, 3.6.3.43, 3.6.3.5, 3.6.4.5, 3.6.4.2, 3.6.3.54, 3.6.1.15, 3.6.4.7, 3.6.3.42, 3.6.3.41, 3.6.3.47, 3.6.3.10
   ATP [cytosol] + H2O [cytosol] => ADP [cytosol] + H+ [extracellular space] + Phosphate [cytosol]
   Genes: GLP15_2849-t26_1-p1
   Rhea 13065, 13068; KEGG R00086; MetaNetX MNXR96131

25. Lanosterol reversible transport
   Lanosterol [extracellular space] => Lanosterol [cytosol]
   Genes: GLP15_2601-t26_1-p1
   MetaNetX MNXR101014

26. Aminophospholipid translocase (pail18111Z160), extracellular
   ATP [cytosol] + H2O [cytosol] + 1-Phosphatidyl-D-myo-inositol (1-(11Z)-octadecenoyl,2-hexadecanoyl, 18:1(11Z)/16:0) [cytosol] => ADP [cytosol] + H+ [cytosol] + 1-Phosphatidyl-D-myo-inositol (1-(11Z)-octadecenoyl,2-hexadecanoyl, 18:1(11Z)/16:0) [extracellular space] + Phosphate [cytosol]
   Genes: GLP15_2493-t26_1-p1 or GLP15_2846-t26_1-p1
   MetaNetX MNXR102329

27. Aminophospholipid translocase (pe1819Z1835Z9Z12Z), extracellular
   ATP [cytosol] + H2O [cytosol] + Phosphatidylethanolamine (18:1(9Z)/18:3(5Z,9Z,12Z)) [cytosol] => ADP [cytosol] + H+ [cytosol] + Phosphatidylethanolamine (18:1(9Z)/18:3(5Z,9Z,12Z)) [extracellular space] + Phosphate [cytosol]
   Genes: GLP15_2493-t26_1-p1 or GLP15_2846-t26_1-p1
   MetaNetX MNXR102457

28. D-galactose transport  via proton symport
   D-Galactose [extracellular space] + 2 H+ [extracellular space] => D-Galactose [cytosol] + 2 H+ [cytosol]
   MetaNetX MNXR100027

29. Ca ATPase
   ATP [cytosol] + Calcium [cytosol] + H2O [cytosol] => ADP [cytosol] + Calcium [extracellular space] + H+ [extracellular space] + Phosphate [cytosol]

30. Uptake of Hexadecanoate by the enterocytes, EC 6.2.1.3
   ATP [cytosol] + CoA [cytosol] + Hexadecanoate (n-C16:0) [extracellular space] => AMP [cytosol] + Palmitoyl-CoA (n-C16:0CoA) [cytosol] + Diphosphate [cytosol]
   MetaNetX MNXR102341

31. ATP-binding Cassette (ABC) TCDB:3.A.1.208.15
   ATP [cytosol] + Reduced glutathione [cytosol] + H2O [cytosol] => ADP [cytosol] + Reduced glutathione [extracellular space] + H+ [cytosol] + Phosphate [cytosol]
   Rhea 29788, 29789; MetaNetX MNXR100447

32. N-acetyl-D-mannosamine transport via PTS
   N-Acetyl-D-mannosamine [extracellular space] + Phosphoenolpyruvate [cytosol] => N-Acetyl-D-mannosamine 6-phosphate [cytosol] + Pyruvate [cytosol]
   MetaNetX MNXR95275

33. Heme Transport by ABCg2
   ATP [cytosol] + H2O [cytosol] + Protoheme C34H30FeN4O4 [cytosol] => ADP [cytosol] + H+ [cytosol] + Protoheme C34H30FeN4O4 [extracellular space] + Phosphate [cytosol]

34. Uptake of uptake of Hexadecanoate by the enterocytes by the enterocytes
   ATP [cytosol] + CoA [cytosol] + Tetradecanoate (n-C14:0) [extracellular space] => AMP [cytosol] + Diphosphate [cytosol] + Tetradecanoyl-CoA (n-C14:0CoA) [cytosol]
   MetaNetX MNXR104970

35. Sodium proton antiporter  HNA is 11
   H+ [extracellular space] + Sodium [cytosol] => H+ [cytosol] + Sodium [extracellular space]
   Rhea 29420, 29422; MetaNetX MNXR101803

36. D-glucose transport in via proton symport
   D-Glucose [extracellular space] + 2 H+ [extracellular space] => D-Glucose [cytosol] + 2 H+ [cytosol]
   MetaNetX MNXR100239

37. Sodium proton antiporter (H:NA is 1.5)
   3 H+ [extracellular space] + 2 Sodium [cytosol] => 3 H+ [cytosol] + 2 Sodium [extracellular space]
   Rhea 29247, 29248; MetaNetX MNXR101914

38. Zinc (Zn2+)-Iron (Fe2+) Permease (Zip), Tcdb:2.A.55.2.3
   H+ [extracellular space] + Zinc [extracellular space] => H+ [cytosol] + Zinc [cytosol]

39. D-glucose transport in via proton symport
   D-Glucose [extracellular space] + H+ [extracellular space] => D-Glucose [cytosol] + H+ [cytosol]
   MetaNetX MNXR100238

40. Fructose transport via PEP:Pyr PTS (f6p generating)
   D-Fructose [extracellular space] + Phosphoenolpyruvate [cytosol] => D-Fructose 6-phosphate [cytosol] + Pyruvate [cytosol]
   MetaNetX MNXR99662

41. L-isoleucine transport via diffusion (extracellular to cytosol)
   L-Isoleucine [extracellular space] => L-Isoleucine [cytosol]
   MetaNetX MNXR100824

42. Major Facilitator(MFS) TCDB:2.A.1.44.1
   L-Threonine [extracellular space] => L-Threonine [cytosol]
   Rhea 35021, 35020; MetaNetX MNXR104852

43. Octanoate transport via diffusion
   Octanoate (n-C8:0) [extracellular space] <=> Octanoate (n-C8:0) [cytosol]
   Rhea 29761, 29759; MetaNetX MNXR99126

44. Major Facilitator(MFS) TCDB:2.A.1.44.1
   L-Asparagine [extracellular space] => L-Asparagine [cytosol]
   MetaNetX MNXR96069

45. Inositol transport via sodium symport
   Myo-Inositol [extracellular space] + Sodium [extracellular space] => Myo-Inositol [cytosol] + Sodium [cytosol]
   MetaNetX MNXR100840

46. L-valine transport via diffusion (extracellular to cytosol)
   L-Valine [extracellular space] => L-Valine [cytosol]
   Rhea 29704, 29705; MetaNetX MNXR105190

47. Asparagine transport (Na, H coupled)
   L-Asparagine [extracellular space] + H+ [cytosol] + 2 Sodium [extracellular space] => L-Asparagine [cytosol] + H+ [extracellular space] + 2 Sodium [cytosol]
   MetaNetX MNXR96068

48. Citrate reversible transport via symport
   Citrate [extracellular space] + H+ [extracellular space] <=> Citrate [cytosol] + H+ [cytosol]
   Rhea 32125, 32123; MetaNetX MNXR96746

49. PAP reversible uniport
   Adenosine 3',5'-bisphosphate [extracellular space] <=> Adenosine 3',5'-bisphosphate [cytosol]
   MetaNetX MNXR102382

50. Ammonia transport  efflux  cytosol to extracellular
   Ammonium [cytosol] => Ammonium [extracellular space]
   Rhea 28748, 28750; MetaNetX MNXR101950

51. H2O transport via diffusion
   H2O [extracellular space] <=> H2O [cytosol]
   Rhea 29667, 29670; MetaNetX MNXR98641

52. Transport of Glycerophosphoric Acid
   Glycerol 3-phosphate [extracellular space] => Glycerol 3-phosphate [cytosol]

53. ARGtiDF
   L-Arginine [extracellular space] => L-Arginine [cytosol]
   Rhea 32146, 32145; MetaNetX MNXR95951

54. Transport of Proline via Pat4
   L-Proline [extracellular space] => L-Proline [cytosol]

55. L-leucine transport via diffusion
   L-Leucine [extracellular space] => L-Leucine [cytosol]
   MetaNetX MNXR101057

56. RTOTAL transport
   Rtotal c [extracellular space] => Rtotal c [cytosol]
   MetaNetX MNXR104110

57. Transport of L-Histidine with Symport of Sodium And Antiport of Proton by Snat5 Transporter
   H+ [cytosol] + L-Histidine [extracellular space] + Sodium [extracellular space] => H+ [extracellular space] + L-Histidine [cytosol] + Sodium [cytosol]

58. L-methionine transport via diffusion (extracellular to cytosol)
   L-Methionine [extracellular space] => L-Methionine [cytosol]
   MetaNetX MNXR101493

59. LYStiDF
   L-Lysine [extracellular space] => L-Lysine [cytosol]
   MetaNetX MNXR101269

60. Amino Acid-Polyamine-Organocation (APC) TCDB:2.A.3.8.15
   L-Cysteine [cytosol] + L-Lysine [extracellular space] => L-Cysteine [extracellular space] + L-Lysine [cytosol]
   MetaNetX MNXR105911

61. O2 transport  diffusion
   O2 [extracellular space] <=> O2 [cytosol]
   MetaNetX MNXR102090

62. Octadecanoate  n C180  transport in via uniport
   Octadecanoate (n-C18:0) [extracellular space] <=> Octadecanoate (n-C18:0) [cytosol]
   Rhea 39808, 39807; MetaNetX MNXR99109

63. Octadecenoate  n C181  transport in via uniport
   Octadecenoate (n-C18:1) [extracellular space] <=> Octadecenoate (n-C18:1) [cytosol]
   Rhea 33656, 33655; MetaNetX MNXR99110

64. Oxidized glutathione irreversible uniport
   Oxidized glutathione [extracellular space] => Oxidized glutathione [cytosol]
   MetaNetX MNXR100443

65. Active transport
   ATP [cytosol] + H2O [cytosol] + Sulfate [cytosol] => ADP [cytosol] + H+ [cytosol] + Phosphate [cytosol] + Sulfate [extracellular space]
   Rhea 10192, 10195; MetaNetX MNXR105437

66. Sulfate transport via bicarbonate countertransport
   2 Bicarbonate [cytosol] + Sulfate [extracellular space] => 2 Bicarbonate [extracellular space] + Sulfate [cytosol]
   MetaNetX MNXR104463

67. Sulfate transport, extracellular
   2 H+ [cytosol] + Sulfate [cytosol] => 2 H+ [extracellular space] + Sulfate [extracellular space]

68. Bile Acid Transport by ABCa8
   ATP [cytosol] + H2O [cytosol] + Taurocholic acid [extracellular space] => ADP [cytosol] + H+ [cytosol] + Phosphate [cytosol] + Taurocholic acid [cytosol]

69. ABC bile acid transporter
   ATP [cytosol] + H2O [cytosol] + Taurocholic acid [cytosol] => ADP [cytosol] + H+ [cytosol] + Phosphate [cytosol] + Taurocholic acid [extracellular space]
   Rhea 50053, 50055; MetaNetX MNXR104744

Genes: GLP15_2601-t26_1-p1, GLP15_387-t26_1-p1, GLP15_2493-t26_1-p1, GLP15_2846-t26_1-p1, GLP15_2521-t26_1-p1, GLP15_2849-t26_1-p1

Subsystem: Transport, extracellular